997890.6 (emmamglass/PATHGENN): Streptomycin biosynthesis
Organism: Bacteroides uniformis CL03T12C37
8 reactions and 17 genes.
The model file names no subsystems; reactions are grouped by the subsystem or pathway that their identifiers have in BiGG, VMH, KEGG or MetaCyc, so a group may be only a fragment of its pathway.
Identifiers like bun:Bun01g_00750 are KEGG genes, often of other species, which seem to stand in for this genome's matching genes.

reaction | equation | compartment | EC | gene rule | PMID
rxn34232_c: Hexokinase | D-Glucose + ATP <-> D-glucose-6-phosphate + ADP + H+ | cytosol | 2.7.1.1, 2.7.1.2 | bun:Bun01g_00750 or bun:Bun01g_15990 or myl:C3E77_01360 or bun:Bun01g_02820 or vir:X953_09880 or bun:Bun01g_37250 | -
rxn33715_c: Dttp:Alpha-D-Glucose-1-Phosphate Thymidylyltransferase | TTP + Glucose-1-phosphate <-> PPi + dTDPglucose | cytosol | 2.7.7.24 | bun:Bun01g_37310 | -
rxn33182_c: Dtdp-Glucose 4,6-Dehydratase | dTDPglucose -> dTDP-4-oxo-6-deoxy-D-glucose + H2O | cytosol | 4.2.1.46 | fsu:Fisuc_0990 or bun:Bun01g_37300 | -
rxn02000_c: dTDP-4-dehydro-6-deoxy-D-glucose 3,5-epimerase | dTDP-4-oxo-6-deoxy-D-glucose <-> dTDP-4-oxo-L-rhamnose | cytosol | 5.1.3.13 | bun:Bun01g_27770 | -
rxn32259_c: Dtdp-4-Dehydrorhamnose Reductase | dTDP-4-oxo-L-rhamnose + NADPH + H+ <-> dTDP-rhamnose + NADP | cytosol | 1.1.1.133 | bun:Bun01g_18880 or bun:Bun01g_26930 | -
rxn38174_c: 1D-myo-inositol-3-phosphate lyase (isomerizing) | 6-O-phosphonato-alpha-D-glucopyranose -> Inositol 3-phosphate | cytosol | 5.5.1.4 | bun:Bun01g_20990 | -
rxn28001_c: Myo-Inositol-1(Or 4)-Monophosphatase | H2O + Inositol 3-phosphate -> Phosphate + L-Inositol | cytosol | 3.1.3.25 | bun:Bun01g_05200 | -
rxn00879_c: myo-Inositol:NAD+ 2-oxidoreductase | NAD + L-Inositol <-> 2-Inosose + NADH + H+ | cytosol | 1.1.1.18 | run:DR864_20120 or muh:HYN43_022425 or lrz:BJI69_10870 | -